Glyoxylate and dicarboxylate metabolism in an organism or community that the file does not name
Subsystem of SRR9205746.asm1 (Gibbons-Lab/2021_microbiome_course_data), a genome-scale metabolic model of an organism or community that the file does not name. It holds 3 reactions and 5 genes.
The model file names no subsystems; reactions are grouped by the subsystem or pathway that their identifiers have in BiGG, VMH, KEGG or MetaCyc, so a group may be only a fragment of its pathway.

1. 2-dehydro-3-deoxy-phosphogluconate aldolase (DDPGA), EC 4.1.3.16, 4.1.3.42
   4 Hydroxy 2 oxoglutarate ⇌ Glyoxylate + Pyruvate  (cytosol)
   Genes: k141_253_85
   Rhea 18169, 18170; KEGG R00470; MetaNetX MNXR97219

2. Glyoxylate oxidase (GLXO1)
   Glyoxylate + H2O + NAD+ → 2 H+ + NADH + Oxalate  (cytosol)
   Genes: k141_308_148
   MetaNetX MNXR100304

3. (3R)-3-Hydroxybutanoyl-CoA hydro-lyase (HBCHLR), EC 4.2.1.55
   (R)-3-Hydroxybutyryl-CoA ⇌ Crotonoyl-CoA + H2O  (cytosol)
   Genes: k141_165_22 or k141_37_2 or k141_90_118
   MetaNetX MNXR94890